Vitamin B12 metabolism in uncultured Blautia sp ERR1022472
Subsystem of AGORA2 uncultured Blautia sp ERR1022472, a genome-scale metabolic model of uncultured Blautia sp ERR1022472, version 2.01. It holds 27 reactions and 21 genes.

1. Cobinamide adenyltransferase (CBIAT), EC 2.5.1.17
   ATP + Cobinamide + H+ <=> Adenosyl cobinamide + triphosphate(5-)  (cytosol)
   Genes: uncultured_Blautia_sp_ERR1022472.RAST.CDS.3102 or uncultured_Blautia_sp_ERR1022472.RAST.CDS.3058
   MetaNetX MNXR81868

2. Adenosyl cobinamide kinase (ADOCBIK), EC 2.7.1.156
   Adenosyl cobinamide + ATP => Adenosyl cobinamide phosphate + ADP + H+  (cytosol)
   Genes: uncultured_Blautia_sp_ERR1022472.RAST.CDS.4041
   MetaNetX MNXR81559

3. Adenosyl cobinamide phosphate guanyltransferase (ACBIPGT), EC 2.7.1.156
   Adenosyl cobinamide phosphate + GTP + H+ => Adenosine-GDP-cobinamide + Diphosphate  (cytosol)
   Genes: uncultured_Blautia_sp_ERR1022472.RAST.CDS.4041
   MetaNetX MNXR356

4. Adenosylcobalamin 5-phosphate synthase (ADOCBLS), EC 3.1.3.73
   Adenosine-GDP-cobinamide + N1-(alpha-D-ribosyl)-5,6-dimethylbenzimidazole => Adenosylcobalamin + GMP + H+  (cytosol)
   Genes: uncultured_Blautia_sp_ERR1022472.RAST.CDS.4042
   MetaNetX MNXR81563

5. cob(I)alamin adenosyltransferase (CBLAT), EC 2.5.1.17
   ATP + Cob(I)alamin + H+ <=> Adenosylcobalamin + triphosphate(5-)  (cytosol)
   Genes: uncultured_Blautia_sp_ERR1022472.RAST.CDS.3102 or uncultured_Blautia_sp_ERR1022472.RAST.CDS.3058
   MetaNetX MNXR81874

6. Adenosyl cobinamide kinase (GTP) (ADOCBIK2), EC 2.7.1.156
   Adenosyl cobinamide + GTP => Adenosyl cobinamide phosphate + GDP + H+  (cytosol)
   Genes: uncultured_Blautia_sp_ERR1022472.RAST.CDS.4041
   MetaNetX MNXR85460

7. NADH cobIIalamin oxidoreductase (CBL2D), EC 1.16.1.4
   2 Cob(I)alamin + H+ + NAD+ <=> 2 Cob(II)alamin + NADH  (cytosol)
   Genes: uncultured_Blautia_sp_ERR1022472.RAST.CDS.3054
   MetaNetX MNXR84736

8. Precorrin-7 methyltransferase (CPC7BMT)
   S-Adenosyl-L-methionine + Cobalt-precorrin-7 => S-Adenosyl-L-homocysteine + cobalt-precorrin 8 + H+  (cytosol)
   Genes: uncultured_Blautia_sp_ERR1022472.RAST.CDS.4089

9. S adenosyl L methionine precorrin 1 C methyltransferase (P1CM)
   S-Adenosyl-L-methionine + Precorrin 1 <=> S-Adenosyl-L-homocysteine + dihydrosirohydrochlorin  (cytosol)
   Genes: uncultured_Blautia_sp_ERR1022472.RAST.CDS.4113
   MetaNetX MNXR6043

10. S adenosyl L methionine uroporphyrinogen III C methyltransferase (UPP3MT3)
   S-Adenosyl-L-methionine + Uroporphyrinogen III <=> S-Adenosyl-L-homocysteine + H+ + Precorrin 1  (cytosol)
   Genes: uncultured_Blautia_sp_ERR1022472.RAST.CDS.4113
   MetaNetX MNXR5475

11. sirohydrochlorin dehydrogenase (NAD) (SHCHD2), EC 1.3.1.76, 2.1.1.107
   dihydrosirohydrochlorin + NAD+ => H+ + NADH + sirohydrochlorin  (cytosol)
   Genes: uncultured_Blautia_sp_ERR1022472.RAST.CDS.4113
   MetaNetX MNXR69898

12. sirohydrochlorin cobaltochelatase, irreversible (SHCHCC2), EC 4.99.1.3
   Co2+ + sirohydrochlorin => cobalt-precorrin 2 + H+  (cytosol)
   Genes: uncultured_Blautia_sp_ERR1022472.RAST.CDS.2590 or uncultured_Blautia_sp_ERR1022472.RAST.CDS.2591 or uncultured_Blautia_sp_ERR1022472.RAST.CDS.4110
   MetaNetX MNXR85382

13. precorrin-2 C20-methyltransferase (CPC2MT), EC 2.1.1.130
   S-Adenosyl-L-methionine + cobalt-precorrin 2 => S-Adenosyl-L-homocysteine + cobalt-precorrin 3 + H+  (cytosol)
   Genes: uncultured_Blautia_sp_ERR1022472.RAST.CDS.4085
   MetaNetX MNXR82029

14. precorrin-3B C17-methyltransferase (CPC3MT), EC 2.1.1.131
   S-Adenosyl-L-methionine + cobalt-precorrin 3 => S-Adenosyl-L-homocysteine + cobalt-precorrin 4  (cytosol)
   Genes: uncultured_Blautia_sp_ERR1022472.RAST.CDS.4088
   MetaNetX MNXR68567

15. precorrin-4 C11-methyltransferase (CPC4MT), EC 2.1.1.133
   S-Adenosyl-L-methionine + cobalt-precorrin 4 => S-Adenosyl-L-homocysteine + cobalt-precorrin 5 + H+  (cytosol)
   Genes: uncultured_Blautia_sp_ERR1022472.RAST.CDS.4086
   MetaNetX MNXR68568

16. Precorrin-5 C1-methyltransferase, step 1 (CPC5MT1)
   cobalt-precorrin 5 + H2O => Acetaldehyde + Cobalt-precorrin-5b + H+  (cytosol)
   Genes: uncultured_Blautia_sp_ERR1022472.RAST.CDS.4087
   MetaNetX MNXR80323

17. Precorrin-5 C1-methyltransferase, step 2 (CPC5MT2)
   S-Adenosyl-L-methionine + Cobalt-precorrin-5b => S-Adenosyl-L-homocysteine + cobalt-precorrin 6  (cytosol)
   Genes: uncultured_Blautia_sp_ERR1022472.RAST.CDS.4084
   MetaNetX MNXR71638

18. precorrin-6A reductase (CPC6R), EC 1.3.1.54
   cobalt-precorrin 6 + H+ + NADPH => cobalt-dihydro-precorrin 6 + NADP+  (cytosol)
   Genes: uncultured_Blautia_sp_ERR1022472.RAST.CDS.4089
   MetaNetX MNXR82030

19. sirohydrochlorin ferrochelatase (SHCHF), EC 2.1.1.107, 1.3.1.76, 4.99.1.4
   Fe2+ + sirohydrochlorin => 3 H+ + Siroheme  (cytosol)
   Genes: uncultured_Blautia_sp_ERR1022472.RAST.CDS.4113
   MetaNetX MNXR69900

20. precorrin-8X methylmutase (CPC8MM), EC 5.4.1.2
   cobalt-precorrin 8 <=> Cobyrinate  (cytosol)
   Genes: uncultured_Blautia_sp_ERR1022472.RAST.CDS.4094
   MetaNetX MNXR82041

21. Cob(II)yrinate a,c-diamide synthase (glutamine-hydrolysing) (CYRDAS), EC 6.3.1.-
   2 ATP + Cobyrinate + 2 L-glutamine + H2O => 2 ADP + Cob(II)yrinate a,c diamide + 2 L-glutamate + H+ + Diphosphate  (cytosol)
   Genes: uncultured_Blautia_sp_ERR1022472.RAST.CDS.4090
   MetaNetX MNXR82083

22. cob(I)yrinic acid a,c-diamide adenosyltransferase (CYRDAAT), EC 2.5.1.17
   ATP + Cob(I)yrinate a,c diamide + H+ => Adenosyl cobyrinate diamide + triphosphate(5-)  (cytosol)
   Genes: uncultured_Blautia_sp_ERR1022472.RAST.CDS.3102 or uncultured_Blautia_sp_ERR1022472.RAST.CDS.3058
   MetaNetX MNXR82082

23. adenosylcobyric acid synthase (glutamine-hydrolysing) (ADCYRS), EC 6.3.5.10
   Adenosyl cobyrinate diamide + 4 ATP + 4 L-glutamine + 4 H2O => adenosyl-cobyric acid + 4 ADP + 4 L-glutamate + 4 H+ + 4 phosphate  (cytosol)
   Genes: uncultured_Blautia_sp_ERR1022472.RAST.CDS.4093
   MetaNetX MNXR81554

24. adenosylcobinamide-phosphate synthase (ADCPS1), EC 6.3.1.10
   adenosyl-cobyric acid + 1-Aminopropan-2-ol + ATP => Adenosyl cobinamide + ADP + H+ + phosphate  (cytosol)
   Genes: uncultured_Blautia_sp_ERR1022472.RAST.CDS.4091
   MetaNetX MNXR81553

25. adenosylcobinamide-phosphate synthase (ADCPS2), EC 6.3.1.10
   adenosyl-cobyric acid + D-1-Aminopropan-2-ol O-phosphate + ATP => Adenosyl cobinamide phosphate + ADP + H+ + phosphate  (cytosol)
   Genes: uncultured_Blautia_sp_ERR1022472.RAST.CDS.4091
   MetaNetX MNXR469

26. alpha-ribazole 5-phosphate phosphatase (RZ5PP), EC 3.1.3.-
   N1-(5-Phospho-alpha-D-ribosyl)-5,6-dimethylbenzimidazole + H2O => phosphate + N1-(alpha-D-ribosyl)-5,6-dimethylbenzimidazole  (cytosol)
   Genes: uncultured_Blautia_sp_ERR1022472.RAST.CDS.4044
   MetaNetX MNXR4671

27. threonine-phosphate decarboxylase (THRPD), EC 4.1.1.81
   H+ + L-Threonine O-3-phosphate => D-1-Aminopropan-2-ol O-phosphate + CO2  (cytosol)
   Genes: uncultured_Blautia_sp_ERR1022472.RAST.CDS.4092
   MetaNetX MNXR5061